Glycolysis / Gluconeogenesis in Veillonella parvula (strain ATCC 10790 / DSM 2008 / JCM 12972 / Te3)
Subsystem of Path2Models BMID000000141083, a genome-scale metabolic model of Veillonella parvula (strain ATCC 10790 / DSM 2008 / JCM 12972 / Te3). It holds 31 reactions and 41 genes.
The model assigns no subsystems; reactions are grouped by the KEGG pathway of their KEGG reaction, so a group may be only a fragment of its pathway. Arrows are two-way because the pipeline did not curate directions.

- D-fructofuranose 1,6-bisphosphate(4-) <=> D-glyceraldehyde 3-phosphate + glycerone phosphate in the intracellular. D-fructose-1,6-bisphosphate D-glyceraldehyde-3-phosphate-lyase (glycerone-phosphate-forming) (EC 4.1.2.13), encoded by Vpar_1150 or MetaCyc_GHOS_1179_MONOMER.
- H(+) + NADH(2-) + 3-phosphonato-D-glyceroyl phosphate(4-) <=> D-glyceraldehyde 3-phosphate + NAD(+) + phosphate in the intracellular. D-glyceraldehyde-3-phosphate:NAD+ oxidoreductase (phosphorylating) (EC 1.2.1.12, 1.2.1.13, 1.2.1.59), encoded by Vpar_1090 or MetaCyc_GHOS_1119_MONOMER.
- glycerone phosphate <=> D-glyceraldehyde 3-phosphate in the intracellular. D-glyceraldehyde-3-phosphate aldose-ketose-isomerase (EC 5.3.1.1), encoded by Vpar_1088 or MetaCyc_GHOS_1117_MONOMER.
- H(+) + 3-phosphonato-D-glyceroyl phosphate(4-) + NADPH <=> NADP(+) + D-glyceraldehyde 3-phosphate + phosphate in the intracellular. D-glyceraldehyde-3-phosphate:NADP+ oxidoreductase (phosphorylating) (EC 1.2.1.13, 1.2.1.59), encoded by Vpar_1090 or MetaCyc_GHOS_1119_MONOMER.
- H2O + NADP(+) + D-glyceraldehyde 3-phosphate <=> 2 H(+) + 3-phospho-D-glycerate + NADPH in the intracellular. D-glyceraldehyde 3-phosphate:NADP+ oxidoreductase (EC 1.2.1.9), encoded by MetaCyc_GHOS_1119_MONOMER.
- 3-phospho-D-glycerate <=> 2-phospho-D-glycerate in the intracellular. 2-Phospho-D-glycerate 2,3-phosphomutase (EC 5.4.2.1, 5.4.2.4), encoded by Vpar_1087 or MetaCyc_GHOS_938_MONOMER or MetaCyc_GHOS_1116_MONOMER.
- H2O + phosphoenolpyruvate <=> 2-phospho-D-glycerate in the intracellular. 2-phospho-D-glycerate hydro-lyase (phosphoenolpyruvate-forming) (EC 4.2.1.11), encoded by Vpar_1086 or MetaCyc_GHOS_1115_MONOMER.
- 3-phosphonato-D-glyceroyl phosphate(4-) + ADP <=> 3-phospho-D-glycerate + ATP in the intracellular. ATP:3-phospho-D-glycerate 1-phosphotransferase (EC 2.7.2.3), encoded by Vpar_1089 or MetaCyc_GHOS_1118_MONOMER.
- 2 H(+) + 3-phospho-D-glycerate + 2 reduced ferredoxin <=> 2 oxidized ferredoxin + H2O + D-glyceraldehyde 3-phosphate in the intracellular. D-glyceraldehyde-3-phosphate:ferredoxin oxidoreductase (EC 1.2.7.5, 1.2.7.6), no gene assigned.
- H(+) + CO(2) + reduced ferredoxin + acetyl-CoA(4-) <=> CoA + oxidized ferredoxin + pyruvate in the intracellular. pyruvate:ferredoxin 2-oxidoreductase (CoA-acetylating) (EC 1.2.7.-, 1.2.7.1), encoded by Vpar_0255 or Vpar_0470 or Vpar_1390 or MetaCyc_GHOS_1435_MONOMER or MetaCyc_GHOS_1514_MONOMER.
- H(+) + NADH(2-) + pyruvate <=> (S)-lactate + NAD(+) in the intracellular. (S)-Lactate:NAD+ oxidoreductase (EC 1.1.1.27), encoded by Vpar_0498 or MetaCyc_GHOS_515_MONOMER or MetaCyc_GHOS_1657_MONOMER.
- H(+) + NADH(2-) + Enzyme N6-(lipoyl)lysine <=> dihydrolipoylprotein + NAD(+) in the intracellular. enzyme N6-(dihydrolipoyl)lysine:NAD+ oxidoreductase (EC 1.8.1.4), encoded by Vpar_0470 or Vpar_1460 or Vpar_1461.
- dihydrolipoylprotein + acetyl-CoA(4-) <=> CoA + [Dihydrolipoyllysine-residue acetyltransferase] S-acetyldihydrolipoyllysine in the intracellular. acetyl-CoA:enzyme N6-(dihydrolipoyl)lysine S-acetyltransferase (EC 2.3.1.12), encoded by Vpar_0470.
- H(+) + [Dihydrolipoyllysine-residue acetyltransferase] S-acetyldihydrolipoyllysine + Thiamine diphosphate <=> 2-Hydroxyethyl-ThPP + Enzyme N6-(lipoyl)lysine in the intracellular. R03270 (EC 1.2.4.1), encoded by Vpar_0470.
- H(+) + H(+) + pyruvate + Thiamine diphosphate <=> CO(2) + 2-Hydroxyethyl-ThPP in the intracellular. pyruvate:thiamin diphosphate acetaldehydetransferase (decarboxylating) (EC 1.2.4.1, 2.2.1.6, 4.1.1.1), encoded by Vpar_1438 or Vpar_1439 or Vpar_0470.
- CO(2) + ADP + phosphoenolpyruvate <=> ATP + oxaloacetate in the intracellular. ATP:oxaloacetate carboxy-lyase (transphosphorylating;phosphoenolpyruvate-forming) (EC 4.1.1.49), encoded by Vpar_0207 or MetaCyc_GHOS_211_MONOMER.
- H(+) + oxaloacetate + GTP <=> CO(2) + GDP(2-) + phosphoenolpyruvate in the intracellular. GTP:oxaloacetate carboxy-lyase (adding GTP;phosphoenolpyruvate-forming) (EC 4.1.1.32), encoded by Vpar_0207 or MetaCyc_GHOS_211_MONOMER.
- H(+) + CO(2) + phosphoenolpyruvate + IDP <=> ITP(3-) + oxaloacetate in the intracellular. ITP:oxaloacetate carboxy-lyase (adding ITP; phosphoenolpyruvate-forming) (EC 4.1.1.32, 4.1.1.49), encoded by Vpar_0207.
- pyruvate + ATP <=> H(+) + ADP + phosphoenolpyruvate in the intracellular. ATP:pyruvate 2-O-phosphotransferase (EC 2.7.1.40), encoded by Vpar_1405 or Vpar_0902 or Vpar_1061 or MetaCyc_GHOS_1450_MONOMER.
- H(+) + NADH(2-) + acetaldehyde <=> ethanol + NAD(+) in the intracellular. ethanol:NAD+ oxidoreductase (EC 1.1.1.1, 1.1.1.6, 1.1.1.71, 1.1.1.78), encoded by MetaCyc_GHOS_1837_MONOMER.
- H2O + acetaldehyde + NAD(+) <=> 2 H(+) + NADH(2-) + acetate in the intracellular. Acetaldehyde:NAD+ oxidoreductase (EC 1.17.1.4, 1.2.1.18, 1.2.1.19, 1.2.1.21, 1.2.1.22, 1.2.1.24, 1.2.1.28, 1.2.1.3, 1.2.1.31, 1.2.1.32, 1.2.1.36, 1.2.1.39, 1.2.1.41, 1.2.1.46, 1.2.1.47, 1.2.1.48, 1.2.1.5, 1.2.1.69, 1.2.1.8, 1.5.1.12), encoded by MetaCyc_GHOS_1427_MONOMER.
- CoA + acetate + ATP <=> acetyl-CoA(4-) + ADP + phosphate in the intracellular. Acetate:CoA ligase (ADP-forming) (EC 6.2.1.13), no gene assigned.
- H(+) + D-fructofuranose 1,6-bisphosphate(4-) + ADP <=> ATP + beta-D-fructofuranose 6-phosphate(2-) in the intracellular. ATP:D-fructose-6-phosphate 1-phosphotransferase (EC 2.7.1.11), encoded by Vpar_1073 or Vpar_0516 or MetaCyc_GHOS_1102_MONOMER.
- H2O + D-fructofuranose 1,6-bisphosphate(4-) <=> beta-D-fructofuranose 6-phosphate(2-) + phosphate in the intracellular. D-Fructose-1,6-bisphosphate 1-phosphohydrolase (EC 3.1.3.11), encoded by Vpar_0516 or Vpar_1073 or MetaCyc_GHOS_533_MONOMER.
- beta-D-fructofuranose 6-phosphate(2-) <=> alpha-D-glucose 6-phosphate(2-) in the intracellular. alpha-D-Glucose 6-phosphate ketol-isomerase (EC 5.3.1.9), encoded by Vpar_0658.
- alpha-D-glucose 6-phosphate(2-) <=> alpha-D-glucose 1-phosphate(2-) in the intracellular. alpha-D-Glucose 1-phosphate 1,6-phosphomutase (EC 5.4.2.10, 5.4.2.2, 5.4.2.5, 5.4.2.6, 5.4.2.8), encoded by Vpar_1545 or MetaCyc_GHOS_1607_MONOMER.
- alpha-D-glucose 6-phosphate(2-) <=> beta-D-glucose 6-phosphate(2-) in the intracellular. alpha-D-Glucose 6-phosphate ketol-isomerase (EC 5.1.3.15, 5.3.1.9), encoded by Vpar_0658.
- beta-D-fructofuranose 6-phosphate(2-) <=> beta-D-glucose 6-phosphate(2-) in the intracellular. D-glucose-6-phosphate aldose-ketose-isomerase (EC 5.3.1.9), encoded by Vpar_0658 or MetaCyc_GHOS_679_MONOMER.
- H(+) + beta-D-glucose 6-phosphate(2-) + ADP <=> beta-D-glucose + ATP in the intracellular. ATP:beta-D-glucose 6-phosphotransferase (EC 2.7.1.1, 2.7.1.2), no gene assigned.
- beta-D-glucose <=> alpha-D-glucose in the intracellular. D-glucose 1-epimerase (EC 5.1.3.3), no gene assigned.
- H(+) + AMP + D-fructofuranose 1,6-bisphosphate(4-) <=> ADP + beta-D-fructofuranose 6-phosphate(2-) in the intracellular. ADP:D-fructose-6-phosphate 1-phosphotransferase (EC 2.7.1.146), encoded by Vpar_0516 or Vpar_1073.

Genes: Vpar_1150, MetaCyc_GHOS_1179_MONOMER, Vpar_0498, MetaCyc_GHOS_515_MONOMER, MetaCyc_GHOS_1657_MONOMER, Vpar_1405, Vpar_0902, Vpar_1061, MetaCyc_GHOS_1450_MONOMER, Vpar_1086, MetaCyc_GHOS_1115_MONOMER, Vpar_1087, MetaCyc_GHOS_938_MONOMER, MetaCyc_GHOS_1116_MONOMER, Vpar_1090, MetaCyc_GHOS_1119_MONOMER, Vpar_1088, MetaCyc_GHOS_1117_MONOMER, Vpar_1073, Vpar_0516, MetaCyc_GHOS_1102_MONOMER, MetaCyc_GHOS_533_MONOMER, Vpar_0658, Vpar_1545, MetaCyc_GHOS_1607_MONOMER, MetaCyc_GHOS_679_MONOMER, Vpar_0470, Vpar_1460, Vpar_1461, Vpar_1089, MetaCyc_GHOS_1118_MONOMER, Vpar_0207, MetaCyc_GHOS_211_MONOMER, Vpar_1438, Vpar_1439, Vpar_0255, Vpar_1390, MetaCyc_GHOS_1435_MONOMER, MetaCyc_GHOS_1514_MONOMER, MetaCyc_GHOS_1837_MONOMER, MetaCyc_GHOS_1427_MONOMER